One subsystem of Path2Models BMID000000142048, a genome-scale metabolic model of Haemophilus influenzae (strain PittEE): 24 reactions and 26 genes.
The model assigns no subsystems; reactions are grouped by the KEGG pathway of their KEGG reaction, so a group may be only a fragment of its pathway. Arrows are two-way because the pipeline did not curate directions.

1. R03898, EC 4.2.1.35
   H2O + citraconate(2-) ⇌ D-erythro-3-methylmalate(2-)  (intracellular)
   Genes: CGSHiEE_07020 or CGSHiEE_07025
   KEGG R03898

2. (2R,3S)-3-methylmalate:NAD+ oxidoreductase, EC 1.1.1.85, 1.1.1.n5
   NADH(2-) + CO(2) + 2-oxobutanoate ⇌ D-erythro-3-methylmalate(2-) + NAD(+)  (intracellular)
   Genes: CGSHiEE_07030
   KEGG R00994

3. 3-Isopropylmalate:NAD+ oxidoreductase, EC 1.1.1.85
   H(+) + NADH(2-) + (2S)-2-isopropyl-3-oxosuccinate(2-) ⇌ NAD(+) + (2R,3S)-3-isopropylmalate(2-)  (intracellular)
   Genes: CGSHiEE_07030 or MetaCyc_GJDD_1299_MONOMER
   KEGG R04426

4. 3-Isopropylmalate hydro-lyase, EC 4.2.1.33
   (2R,3S)-3-isopropylmalate(2-) ⇌ 2-isopropylmaleate(2-) + H2O  (intracellular)
   Genes: CGSHiEE_07020 or CGSHiEE_07025 or MetaCyc_GJDD_1297_MONOMER or MetaCyc_GJDD_1298_MONOMER
   KEGG R04001

5. 2-Isopropylmalate hydro-lyase, EC 4.2.1.33
   (2S)-2-isopropylmalate(2-) ⇌ 2-isopropylmaleate(2-) + H2O  (intracellular)
   Genes: CGSHiEE_07020 or CGSHiEE_07025 or MetaCyc_GJDD_1297_MONOMER or MetaCyc_GJDD_1298_MONOMER
   KEGG R03968

6. L-leucine:NAD+ oxidoreductase (deaminating), EC 1.4.1.9
   H(+) + NADH(2-) + NH4(+) + 4-methyl-2-oxopentanoate ⇌ L-leucine zwitterion + H2O + NAD(+)  (intracellular)
   Genes: CGSHiEE_06075
   KEGG R01088

7. L-Leucine:2-oxoglutarate aminotransferase, EC 2.6.1.42, 2.6.1.6, 2.6.1.67
   4-methyl-2-oxopentanoate + L-glutamate ⇌ L-leucine zwitterion + 2-oxoglutarate  (intracellular)
   Genes: CGSHiEE_06075 or MetaCyc_GJDD_1132_MONOMER or MetaCyc_GJDD_1137_MONOMER
   KEGG R01090

8. L-Valine:2-oxoglutarate aminotransferase, EC 2.6.1.42, 2.6.1.6
   3-methyl-2-oxobutanoate + L-glutamate ⇌ L-valine zwitterion + 2-oxoglutarate  (intracellular)
   Genes: CGSHiEE_06075 or CGSHiEE_01630 or MetaCyc_GJDD_1132_MONOMER or MetaCyc_GJDD_1137_MONOMER
   KEGG R01214

9. L-Isoleucine:2-oxoglutarate aminotransferase, EC 2.6.1.42, 2.6.1.67
   2-oxoglutarate + L-isoleucine zwitterion ⇌ (S)-3-methyl-2-oxovalerate + L-glutamate  (intracellular)
   Genes: CGSHiEE_06075 or MetaCyc_GJDD_1132_MONOMER or MetaCyc_GJDD_1137_MONOMER
   KEGG R02199

10. (R)-2,3-Dihydroxy-3-methylpentanoate hydro-lyase, EC 4.2.1.9
   H2O + (S)-3-methyl-2-oxovalerate ⇌ (2R,3R)-2,3-dihydroxy-3-methylpentanoate  (intracellular)
   Genes: CGSHiEE_08425 or MetaCyc_GJDD_1552_MONOMER or MetaCyc_GJDD_1554_MONOMER
   KEGG R05070

11. (R)-2,3-Dihydroxy-3-methylpentanoate:NADP+ oxidoreductase (isomerizing), EC 1.1.1.86
   H(+) + (R)-3-hydroxy-3-methyl-2-oxopentanoate + NADPH ⇌ (2R,3R)-2,3-dihydroxy-3-methylpentanoate + NADP(+)  (intracellular)
   Genes: CGSHiEE_08680
   KEGG R05068

12. (R)-2,3-Dihydroxy-3-methylbutanoate:NADP+ oxidoreductase (isomerizing), EC 1.1.1.86
   H(+) + 3-hydroxy-3-methyl-2-oxobutanoate + NADPH ⇌ NADP(+) + 2,3-dihydroxy-3-methylbutanoate  (intracellular)
   Genes: CGSHiEE_08680
   KEGG R04440

13. 2,3-Dihydroxy-3-methylbutanoate hydro-lyase, EC 4.2.1.9
   2,3-dihydroxy-3-methylbutanoate ⇌ H2O + 3-methyl-2-oxobutanoate  (intracellular)
   Genes: CGSHiEE_08425 or MetaCyc_GJDD_1552_MONOMER or MetaCyc_GJDD_1554_MONOMER
   KEGG R01209, R04441

14. acetyl-CoA:3-methyl-2-oxobutanoate C-acetyltransferase (thioester-hydrolysing, carboxymethyl-forming), EC 2.3.3.13, 4.1.3.12
   H2O + acetyl-CoA(4-) + 3-methyl-2-oxobutanoate ⇌ H(+) + CoA + (2S)-2-isopropylmalate(2-)  (intracellular)
   Genes: CGSHiEE_07035 or MetaCyc_GJDD_1300_MONOMER or MetaCyc_GJDD_1301_MONOMER
   KEGG R01213

15. L-Valine:pyruvate aminotransferase, EC 2.6.1.66
   3-methyl-2-oxobutanoate + L-alanine zwitterion ⇌ L-valine zwitterion + pyruvate  (intracellular)
   Genes: CGSHiEE_01630 or CGSHiEE_06075
   KEGG R01215

16. pyruvate:2-oxobutanoate acetaldehydetransferase (decarboxylating), EC 2.2.1.6, 4.1.3.18
   H(+) + 2-oxobutanoate + pyruvate ⇌ (S)-2-hydroxy-2-ethyl-3-oxobutanoate + CO(2)  (intracellular)
   Genes: CGSHiEE_05520 or CGSHiEE_05525 or CGSHiEE_08430 or MetaCyc_GJDD_1553_MONOMER or MetaCyc_GJDD_1035_MONOMER or MetaCyc_GJDD_1036_MONOMER or MetaCyc_GJDD_1039_MONOMER
   KEGG R08648

17. (S)-2-Aceto-2-hydroxybutanoate:NADP+ oxidoreductase (isomerizing), EC 1.1.1.86, 5.4.99.3
   (S)-2-hydroxy-2-ethyl-3-oxobutanoate ⇌ (R)-3-hydroxy-3-methyl-2-oxopentanoate  (intracellular)
   Genes: CGSHiEE_08680
   KEGG R05069

18. pyruvate:pyruvate acetaldehydetransferase (decarboxylating), EC 2.2.1.6, 4.1.3.18
   H(+) + 2 pyruvate ⇌ CO(2) + 2-acetyllactate  (intracellular)
   Genes: CGSHiEE_05520 or CGSHiEE_05525 or CGSHiEE_08430 or MetaCyc_GJDD_1553_MONOMER or MetaCyc_GJDD_1035_MONOMER or MetaCyc_GJDD_1036_MONOMER or MetaCyc_GJDD_1039_MONOMER
   KEGG R00006, R00226

19. 2-Acetolactate methylmutase, EC 1.1.1.86, 5.4.99.3
   3-hydroxy-3-methyl-2-oxobutanoate ⇌ 2-acetyllactate  (intracellular)
   Genes: CGSHiEE_08680
   KEGG R03052, R05071

20. R01652, EC 1.1.1.85
   H(+) + (2S)-2-isopropyl-3-oxosuccinate(2-) ⇌ CO(2) + 4-methyl-2-oxopentanoate  (intracellular)
   Genes: CGSHiEE_07030
   KEGG R01652

21. L-Valine:NAD+ oxidoreductase(deaminating), EC 1.4.1.23, 1.4.1.9
   H(+) + NADH(2-) + NH4(+) + 3-methyl-2-oxobutanoate ⇌ L-valine zwitterion + H2O + NAD(+)  (intracellular)
   Genes: CGSHiEE_01630 or CGSHiEE_06075
   KEGG R01434

22. L-Isoleucine:NAD+ oxidoreductase(deaminating), EC 1.4.1.9
   H2O + L-isoleucine zwitterion + NAD(+) ⇌ H(+) + NADH(2-) + NH4(+) + (S)-3-methyl-2-oxovalerate  (intracellular)
   Genes: CGSHiEE_06075
   KEGG R02196

23. L-threonine ammonia-lyase (2-oxobutanoate-forming), EC 4.3.1.19
   NH4(+) + 2-oxobutanoate ⇌ L-threonine zwitterion  (intracellular)
   Genes: CGSHiEE_08420 or MetaCyc_GJDD_1551_MONOMER
   KEGG R00996

24. (R)-2-Methylmalate hydro-lyase, EC 4.2.1.35
   H2O + citraconate(2-) ⇌ D-citramalate(2-)  (intracellular)
   Genes: CGSHiEE_07020 or CGSHiEE_07025
   KEGG R03896

Genes: CGSHiEE_08420, MetaCyc_GJDD_1551_MONOMER, CGSHiEE_06075, CGSHiEE_01630, MetaCyc_GJDD_1132_MONOMER, MetaCyc_GJDD_1137_MONOMER, CGSHiEE_07020, CGSHiEE_07025, CGSHiEE_07030, CGSHiEE_08680, MetaCyc_GJDD_1297_MONOMER, MetaCyc_GJDD_1298_MONOMER, MetaCyc_GJDD_1299_MONOMER, CGSHiEE_07035, MetaCyc_GJDD_1300_MONOMER, MetaCyc_GJDD_1301_MONOMER, CGSHiEE_08425, MetaCyc_GJDD_1552_MONOMER, MetaCyc_GJDD_1554_MONOMER, CGSHiEE_05520, CGSHiEE_05525, CGSHiEE_08430, MetaCyc_GJDD_1553_MONOMER, MetaCyc_GJDD_1035_MONOMER, MetaCyc_GJDD_1036_MONOMER, MetaCyc_GJDD_1039_MONOMER

Subsystem: Valine, leucine and isoleucine biosynthesis